Organism: Saccharomyces cerevisiae
Category: Metabolic

Summary:
The biosynthesis of cardiolipin (CL) begins in the endoplasmic reticulum. Glycerone phosphate interacts with an NADPH resulting in the release of NADP and glycerol 3-phosphate. Glycerol 3-phosphate reacts with glycerol-3-phosphate O-acyltransferase resulting in the release of 1-acyl-sn-glycerol 3-phosphate (lysophosphatidic acid or LysoPA). The resulting compound reacts with an acyl-CoA via lysophosphatidate acyltransferase, resulting in the release of a phosphatidic acid (PA or 1,2-diacyl-sn-glycerol 3-phosphate). Phosphatidic acid is transported to the mitochondrial outer membrane. Once in, it gets transported into the mitochondrial inner membrane. The phosphatidic acid reacts with cytidine triphosphate through a phosphatidate cytidyltransferase resulting in the release of a CDP-diacylglycerol (CDP-DG). The resulting compound reacts with a glycerol 3-phosphate through a CDP-diacylglycerol-glycerol-3-phosphate 3-phosphatidyltransferase resulting in the release of cytidine monophosphate and phosphatidylglycerophosphate (PGP). PGP reacts with phosphatidylglycerophosphatase GEP4 resulting in the release of phosphatidylglycerol (PG). PG reacts with a CDP-DG through a cardiolipin synthase resulting in the release of CL and cytidine monophosphate. Cardiolipin remodelling begins with the removal of an acyl chain to form 1-monolysocardiolipin (1-MLCL) via the lipase Cld1p. This is followed by the enzyme Taz1p transferring an acyl chain from a phospholipid (e.g. phosphatidylcholine) to reform cardiolipin.

Reactions and transport:
1. Hydrogen Ion + Glycerone phosphate + NADPH => NADP + Glycerol 3-phosphate
2. (2E)-Hexadecenoyl-CoA + Glycerol 3-phosphate => Coenzyme A + 1-palmitoylglycerol 3-phosphate; enzyme: Glycerol-3-phosphate O-acyltransferase (GPT2, SCT1)
3. Palmityl-CoA + 1-palmitoylglycerol 3-phosphate => Coenzyme A + PA(10:0/14:1(11Z)); enzyme: oleoyl-CoA: lysophosphatidate acyltransferase (LOA1, ALE1, TGL4, SLC1, TGL5)
4. Transport: PA(10:0/14:1(11Z)) [Endoplasmic Reticulum] => PA(10:0/14:1(11Z)) [Mitochondrial Outer Membrane]; transporter: ERMES COMPLEX (MMM1, MDM12, MDM10, MDM34)
5. Transport: PA(10:0/14:1(11Z)) [Mitochondrial Outer Membrane] => PA(10:0/14:1(11Z)) [Inner Membrane]; transporter: Ups1/Mdm35p heterodimer (UPS1, MDM35)
6. Cytidine triphosphate + Hydrogen Ion + PA(10:0/14:1(11Z)) => CDP-DG(10:0/14:1(11Z)) + Pyrophosphate; enzyme: Phosphatidate cytidylyltransferase (CDS1, TAM41); EC 2.7.7.41
7. CDP-DG(10:0/14:1(11Z)) + Glycerol 3-phosphate => Cytidine monophosphate + PGP(16:0/16:0) + Hydrogen Ion; enzyme: CDP-diacylglycerol--glycerol-3-phosphate 3-phosphatidyltransferase (PGS1); EC 2.7.8.5
8. Water + PGP(16:0/16:0) => PG(16:0/16:0) + Phosphate; enzyme: Phosphatidylglycerophosphatase GEP4, mitochondrial (GEP4); EC 3.1.3.27
9. PG(16:0/16:0) + CDP-DG(16:0/16:0) => Cytidine monophosphate + CL(10:0/14:1(11Z)/18:1(11Z)/22:1(11Z)) + Hydrogen Ion; enzyme: Cardiolipin synthase (CMP-forming) (CRD1); EC 2.7.8.41
10. CL(10:0/14:1(11Z)/18:1(11Z)/22:1(11Z)) => CL(10:0/14:1(11Z)/18:1(11Z)/22:1(11Z)) (the change is not specified)
11. CL(10:0/14:1(11Z)/18:1(11Z)/22:1(11Z)) => 1-MLCL(0:0/16:0/16:0/16:0); enzyme: lipase Cldp1 (CENPK1137D_3078)
12. 1-MLCL(0:0/16:0/16:0/16:0) => 2-MLCL(16:0/16:0/16:0/0:0)
13. 2-MLCL(16:0/16:0/16:0/0:0) => 2-MLCL(16:0/16:0/16:0/0:0) (the change is not specified)
14. 2-MLCL(16:0/16:0/16:0/0:0) => CL(10:0/14:1(11Z)/18:1(11Z)/22:1(11Z)); enzyme: transacylase Taz1p (CENPK1137D_1833)

Proteins:
Glycerol-3-phosphate O-acyltransferase 2 (GPT2, P36148); Glycerol-3-phosphate O-acyltransferase 1 (SCT1, P32784); acyl-CoA:lyso-phospholipid acyltransferase (ALE1, Q08548); Probable 1-acyl-sn-glycerol-3-phosphate acyltransferase (SLC1, P33333); Lipase 4 (TGL4, P36165); Lysophosphatidic acid:oleoyl-CoA acyltransferase 1 (LOA1, Q06508); Lipase 5 (TGL5, Q12043); CDP-diacylglycerol--glycerol-3-phosphate 3-phosphatidyltransferase (PGS1, P25578); Phosphatidate cytidylyltransferase, mitochondrial (TAM41, P53230); Phosphatidylglycerophosphatase GEP4, mitochondrial (GEP4, P38812); Protein UPS1, mitochondrial (UPS1, Q05776); Mitochondrial distribution and morphology protein 34 (MDM34, P53083); Phosphatidate cytidylyltransferase (CDS1, P38221); Mitochondrial distribution and morphology protein 35 (MDM35, O60200); Maintenance of mitochondrial morphology protein 1 (MMM1, P41800); Mitochondrial distribution and morphology protein 10 (MDM10, P18409); Mitochondrial distribution and morphology protein 12 (MDM12, Q92328); Cardiolipin synthase (CMP-forming) (CRD1, Q07560); lipase Cldp1 (CENPK1137D_3078, N1P9W4); transacylase Taz1p (CENPK1137D_1833, N1NWI7)

Metabolites:
(2E)-Hexadecenoyl-CoA; 1-MLCL(0:0/16:0/16:0/16:0); 1-palmitoylglycerol 3-phosphate; 2-MLCL(16:0/16:0/16:0/0:0); CDP-DG(10:0/14:1(11Z)); CDP-DG(16:0/16:0); CL(10:0/14:1(11Z)/18:1(11Z)/22:1(11Z)); Coenzyme A; Cytidine monophosphate; Cytidine triphosphate; Glycerol 3-phosphate; Glycerone phosphate; Hydrogen Ion; NADP; NADPH; PA(10:0/14:1(11Z)); PG(16:0/16:0); PGP(16:0/16:0); Palmityl-CoA; Phosphate; Pyrophosphate; Water

Pathway: Cardiolipin Biosynthesis CL(10:0/14:1(11Z)/18:1(11Z)/22:1(11Z)) (SMP0003599, PW004397)